One subsystem of LF_bin_28_pep (JianfengLiu1/Biohydrogen_GEMs_iMeta), a genome-scale metabolic model of an organism or community that the file does not name: 19 reactions and 16 genes.
The model file names no subsystems; reactions are grouped by the subsystem or pathway that their identifiers have in BiGG, VMH, KEGG or MetaCyc, so a group may be only a fragment of its pathway.

1. Enolase, EC 4.2.1.11
   D-Glycerate 2-phosphate ⇌ H2O + Phosphoenolpyruvate  (cytosol)
   Genes: LF_bin_28_GM000330

2. Glucose 6 phosphate isomerase, EC 5.3.1.9
   Beta D glucose 6 phosphate ⇌ D-Fructose 6-phosphate  (cytosol)
   Genes: LF_bin_28_GM000256

3. Fructose 6-phosphate aldolase, EC 4.1.2
   D-Fructose 6-phosphate ⇌ Dihydroxyacetone + Glyceraldehyde 3-phosphate  (cytosol)

4. Fructose-bisphosphate aldolase, EC 4.1.2.13
   D-Fructose 1,6-bisphosphate ⇌ Dihydroxyacetone phosphate + Glyceraldehyde 3-phosphate  (cytosol)
   Genes: LF_bin_28_GM000890

5. Triose-phosphate isomerase, EC 5.3.1.1
   Dihydroxyacetone phosphate ⇌ Glyceraldehyde 3-phosphate  (cytosol)
   Genes: LF_bin_28_GM000490 or LF_bin_28_GM000537

6. Phosphofructokinase, EC 2.7.1.11
   ATP + D-Fructose 6-phosphate → ADP + D-Fructose 1,6-bisphosphate + H+  (cytosol)
   Genes: LF_bin_28_GM000551

7. Phosphofructokinase (ppi-dependent, EC 2.7.1.90
   D-Fructose 1,6-bisphosphate + H+ + Phosphate → D-Fructose 6-phosphate + Diphosphate  (cytosol)
   Genes: LF_bin_28_GM000976

8. Glucose-6-phosphate isomerase, EC 5.3.1.9
   D-Glucose 6-phosphate ⇌ D-Fructose 6-phosphate  (cytosol)
   Genes: LF_bin_28_GM000256

9. Glucose-6-phosphateisomerase,glycosome
   Alpha-D-glucose 6 phosphate ⇌ D-Fructose 6-phosphate  (cytosol)
   Genes: LF_bin_28_GM000256

10. Aldose 1-epimerase (glucose)
   D-Glucose (glc__bD_c) ⇌ D-Glucose (glc__D_c)  (cytosol)
   Genes: LF_bin_28_GM000406

11. Hexokinase (D-glucose:ATP), EC 2.7.1.1, 2.7.1.2
   ATP + D-Glucose → ADP + D-Glucose 6-phosphate + H+  (cytosol)
   Genes: LF_bin_28_GM000260 or LF_bin_28_GM000347

12. Glycine-cleavage complex, EC 1.8.1.4
   Dihydrolipolprotein H2S2X + NAD+ → H+ + Lipoylprotein S2X + NADH  (cytosol)
   Genes: LF_bin_28_GM000445

13. Pyruvate dehydrogenase, EC 1.2.1.51, 1.2.4.1, 1.8.1.4, 2.3.1.12
   CoA + NAD+ + Pyruvate → Acetyl-CoA + CO2 + NADH  (cytosol)
   Genes: LF_bin_28_GM000445

14. Phosphoglucomutase, EC 5.4.2.2, 5.4.2.5
   D-Glucose 1-phosphate ⇌ Alpha-D-glucose 6 phosphate  (cytosol)
   Genes: LF_bin_28_GM001248

15. Phosphoglycerate mutase, EC 5.4.2.1, 5.4.2.11, 5.4.2.12
   D-Glycerate 2-phosphate ⇌ 3-Phospho-D-glycerate  (cytosol)
   Genes: LF_bin_28_GM000609

16. Phosphoglycerate kinase, EC 2.7.2.3
   3-Phospho-D-glycerate + ATP ⇌ 3-Phospho-D-glyceroyl phosphate + ADP  (cytosol)
   Genes: LF_bin_28_GM000490

17. Pyruvate-ferredoxin oxidoreductase, EC 1.2.7.1, 1.2.7.11
   CoA + 2 Oxidized ferredoxin + Pyruvate → Acetyl-CoA + CO2 + 2 Reduced ferredoxin + H+  (cytosol)
   Genes: LF_bin_28_GM000363 and LF_bin_28_GM000666

18. 1,4-alpha-glucan branching enzyme (glycogen -> bglycogen), EC 2.4.1.18
   Glycogen C6H10O5 → Branching glycogen  (cytosol)
   Genes: LF_bin_28_GM000242

19. Glycogen debranching enzyme (bglycogen -> glycogen), EC 2.4.1.18
   Branching glycogen → Glycogen C6H10O5  (cytosol)

Subsystem: Glycolysis / Gluconeogenesis